Pathway: Nucleotide excision repair - Corynebacterium glutamicum R
KEGG pathway cgt03420
Organism: Corynebacterium glutamicum R (Prokaryotes > Bacteria > Actinomycetota > Corynebacterium)
Derived from the reference map by orthology, which does not show that the pathway is active here.
Class: Genetic Information Processing > Replication and repair

## Genes
cgR_1060: hypothetical protein [K03723; EC 5.6.2.4]
cgR_1440: hypothetical protein [K03701]
cgR_1433: hypothetical protein [K03702]
cgR_1640: hypothetical protein [K03703]
cgR_0969: hypothetical protein [K03657; EC 5.6.2.4]
cgR_0888: hypothetical protein [K03657; EC 5.6.2.4]
cgR_0885: hypothetical protein [K03657; EC 5.6.2.4]
cgR_1419: hypothetical protein [K02335; EC 2.7.7.7]
cgR_1321: hypothetical protein [K01972; EC 6.5.1.2]
cgR_0930: hypothetical protein [K10843; EC 5.6.2.4]
